# Phenylalanine, tyrosine and tryptophan biosynthesis - Geminocystis sp. NIES-3709
KEGG pathway gen00400
Organism: Geminocystis sp. NIES-3709 (Prokaryotes > Bacteria > Cyanobacteriota > Geminocystis)
Projected from a reference pathway through KEGG orthologs, so not all of it need apply to this organism.
Class: Metabolism > Amino acid metabolism

Tryptophan biosynthesis, chorismate => tryptophan (module M00023, complete in this genome):
(1) Chorismate => Anthranilate. Chorismate + Ammonia <=> Anthranilate + Pyruvate + H2O (R00985, EC 4.1.3.27). Catalysed by anthranilate synthase component I: GM3709_3552; anthranilate synthase component II: GM3709_572. Alternatively: Chorismate + L-Glutamine <=> Anthranilate + Pyruvate + L-Glutamate (R00986, EC 4.1.3.27). Catalysed by anthranilate synthase component I: GM3709_3552; anthranilate synthase component II: GM3709_572.
(2) Anthranilate <=> N-(5-Phospho-D-ribosyl)anthranilate. N-(5-Phospho-D-ribosyl)anthranilate + Diphosphate <=> Anthranilate + 5-Phospho-alpha-D-ribose 1-diphosphate (R01073, EC 2.4.2.18). Catalysed by anthranilate phosphoribosyltransferase: GM3709_2654.
(3) N-(5-Phospho-D-ribosyl)anthranilate <=> 1-(2-Carboxyphenylamino)-1-deoxy-D-ribulose 5-phosphate (R03509, EC 5.3.1.24). Catalysed by phosphoribosylanthranilate isomerase: GM3709_3672.
(4) 1-(2-Carboxyphenylamino)-1-deoxy-D-ribulose 5-phosphate <=> Indoleglycerol phosphate. 1-(2-Carboxyphenylamino)-1-deoxy-D-ribulose 5-phosphate <=> Indoleglycerol phosphate + CO2 + H2O (R03508, EC 4.1.1.48). Catalysed by indole-3-glycerol phosphate synthase: GM3709_3411.
(5) Indoleglycerol phosphate <=> L-Tryptophan. L-Serine + Indoleglycerol phosphate <=> L-Tryptophan + D-Glyceraldehyde 3-phosphate + H2O (R02722, EC 4.2.1.20). Catalysed by tryptophan synthase alpha chain: GM3709_1846; tryptophan synthase beta chain: GM3709_474.

Shikimate pathway, phosphoenolpyruvate + erythrose-4P => chorismate (module M00022, partly present):
(1) Phosphoenolpyruvate + D-Erythrose 4-phosphate => 2-Dehydro-3-deoxy-D-arabino-heptonate 7-phosphate. Phosphoenolpyruvate + D-Erythrose 4-phosphate + H2O <=> 2-Dehydro-3-deoxy-D-arabino-heptonate 7-phosphate + Orthophosphate (R01826, EC 2.5.1.54). Catalysed by 3-deoxy-7-phosphoheptulonate synthase: GM3709_1276.
(2) 2-Dehydro-3-deoxy-D-arabino-heptonate 7-phosphate => 3-Dehydroquinate. 2-Dehydro-3-deoxy-D-arabino-heptonate 7-phosphate <=> 3-Dehydroquinate + Orthophosphate (R03083, EC 4.2.3.4). Catalysed by 3-dehydroquinate synthase: GM3709_2109.
(3) 3-Dehydroquinate <=> 3-Dehydroshikimate. 3-Dehydroquinate <=> 3-Dehydroshikimate + H2O (R03084, EC 4.2.1.10). Catalysed by 3-dehydroquinate dehydratase II: GM3709_584.
(4) 3-Dehydroshikimate <=> Shikimate. Reaction R02413. No gene is listed for this step.
(5) Shikimate => Shikimate 3-phosphate. ATP + Shikimate <=> ADP + Shikimate 3-phosphate (R02412, EC 2.7.1.71). Catalysed by shikimate kinase: GM3709_957.
(6) Shikimate 3-phosphate <=> 5-O-(1-Carboxyvinyl)-3-phosphoshikimate. Phosphoenolpyruvate + Shikimate 3-phosphate <=> Orthophosphate + 5-O-(1-Carboxyvinyl)-3-phosphoshikimate (R03460, EC 2.5.1.19). Catalysed by 3-phosphoshikimate 1-carboxyvinyltransferase: GM3709_2047.
(7) 5-O-(1-Carboxyvinyl)-3-phosphoshikimate => Chorismate. 5-O-(1-Carboxyvinyl)-3-phosphoshikimate <=> Chorismate + Orthophosphate (R01714, EC 4.2.3.5). Catalysed by chorismate synthase: GM3709_1997.

Phenylalanine biosynthesis, chorismate => phenylpyruvate => phenylalanine (module M00024, partly present):
(1) Chorismate <=> Prephenate (R01715, EC 5.4.99.5). Catalysed by chorismate mutase: GM3709_590.
(2) Prephenate => Phenylpyruvate. Prephenate <=> Phenylpyruvate + H2O + CO2 (R01373, EC 4.2.1.51). Catalysed by prephenate dehydratase: GM3709_2052.
(3) Phenylpyruvate <=> L-Phenylalanine. L-Phenylalanine + 2-Oxoglutarate <=> Phenylpyruvate + L-Glutamate (R00694, EC 2.6.1.1, 2.6.1.9). Catalysed by aspartate aminotransferase: GM3709_569; histidinol-phosphate aminotransferase: GM3709_910.

Further reactions:
  3-(4-Hydroxyphenyl)pyruvate <=> L-Tyrosine. L-Tyrosine + 2-Oxoglutarate <=> 3-(4-Hydroxyphenyl)pyruvate + L-Glutamate (R00734, EC 2.6.1.1, 2.6.1.9). Catalysed by aspartate aminotransferase: GM3709_569; histidinol-phosphate aminotransferase: GM3709_910.
  L-Arogenate => L-Tyrosine. L-Arogenate + NADP+ <=> L-Tyrosine + CO2 + NADPH + H+ (R00733, EC 1.3.1.78). Catalysed by arogenate dehydrogenase (NADP+): GM3709_2701.
  L-Arogenate => L-Phenylalanine. L-Arogenate <=> L-Phenylalanine + H2O + CO2 (R00691, EC 4.2.1.51). Catalysed by prephenate dehydratase: GM3709_2052.
  Indoleglycerol phosphate <=> Indole. Indoleglycerol phosphate <=> Indole + D-Glyceraldehyde 3-phosphate (R02340, EC 4.2.1.20). Catalysed by tryptophan synthase alpha chain: GM3709_1846; tryptophan synthase beta chain: GM3709_474.
  Indole => L-Tryptophan. L-Serine + Indole <=> L-Tryptophan + H2O (R00674, EC 4.2.1.20). Catalysed by tryptophan synthase alpha chain: GM3709_1846; tryptophan synthase beta chain: GM3709_474.

Modules complete in this genome:
  Tryptophan biosynthesis, chorismate => tryptophan (M00023)
